Biomass demand in an organism or community that the file does not name
Subsystem of Model Exported from COBRA Toolbox (yms-xjtu/gsmmv1), a genome-scale metabolic model of an organism or community that the file does not name. It holds 2 reactions.

Boundary reactions, cytosol, leaves the system: Biomass; Biomass.